Metabolism of xenobiotics by cytochrome P450 in Leptospira interrogans serovar Canicola
Subsystem of 211880.31 (emmamglass/PATHGENN), a genome-scale metabolic model of Leptospira interrogans serovar Canicola. It holds 20 reactions and 12 genes.
The model file names no subsystems; reactions are grouped by the subsystem or pathway that their identifiers have in BiGG, VMH, KEGG or MetaCyc, so a group may be only a fragment of its pathway.
Identifiers like sjp:SJA_C1 are KEGG genes, often of other species, which seem to stand in for this genome's matching genes.

1. glutathione-S-transferase, EC 2.5.1.18
   2,3-Epoxyaflatoxin B1 + GSH ⇌ Aflatoxin B1exo-8,9-epoxide-GSH  (cytosol)
   Genes: sjp:SJA_C1-19860 or lil:LA_2623 or lil:LA_0595 or rsm:CMR15_20106 or rso:RSc0992 or pmt:PMT_1961

2. 1,1-Dichloroethylene-Epoxide:Glutathione S-(Chloroepoxyethyl)Transferase [2-(S-Glutathionyl)Acetyl-Chloride-Forming], EC 2.5.1.18
   2,2-Dichlorooxirane + GSH ⇌ 2-(S-Glutathionyl)acetyl chloride + Cl- + H+  (cytosol)
   Genes: sjp:SJA_C1-19860 or lil:LA_2623 or lil:LA_0595 or rsm:CMR15_20106 or rso:RSc0992 or pmt:PMT_1961

3. Trichloroethene:Glutathione S-(1,2-Dichlorovinyl)Transferase, EC 2.5.1.18
   TCE + GSH ⇌ DCVG + H+ + Cl-  (cytosol)
   Genes: sjp:SJA_C1-19860 or lil:LA_2623 or lil:LA_0595 or rsm:CMR15_20106 or rso:RSc0992 or pmt:PMT_1961

4. 2-(S-Glutathionyl)Acetyl-Chloride:Glutathione 2-(S-Glutathionyl)Acetyltransferase, EC 2.5.1.18
   GSH + 2-(S-Glutathionyl)acetyl chloride ⇌ 2-(S-Glutathionyl)acetyl glutathione + H+ + Cl-  (cytosol)
   Genes: sjp:SJA_C1-19860 or lil:LA_2623 or lil:LA_0595 or rsm:CMR15_20106 or rso:RSc0992 or pmt:PMT_1961

5. Chloroacetyl-Chloride:Glutathione S-Chloroacetyltransferase, EC 2.5.1.18
   Chloroacetyl chloride + GSH ⇌ S-(2-Chloroacetyl)glutathione + H+ + Cl-  (cytosol)
   Genes: sjp:SJA_C1-19860 or lil:LA_2623 or lil:LA_0595 or rsm:CMR15_20106 or rso:RSc0992 or pmt:PMT_1961

6. 1-Nitro-5-Hydroxy-6-Glutathionyl-5,6-Dihydronaphthalene Glutathione-Lyase (Epoxide-Forming), EC 2.5.1.18
   1-Nitronaphthalene-5,6-oxide + GSH ⇌ 1-Nitro-5-hydroxy-6-glutathionyl-5,6-dihydronaphthalene  (cytosol)
   Genes: sjp:SJA_C1-19860 or lil:LA_2623 or lil:LA_0595 or rsm:CMR15_20106 or rso:RSc0992 or pmt:PMT_1961

7. 1-Nitro-7-Hydroxy-8-Glutathionyl-7,8-Dihydronaphthalene Glutathione-Lyase (Epoxide-Forming), EC 2.5.1.18
   1-Nitronaphthalene-7,8-oxide + GSH ⇌ 1-Nitro-7-hydroxy-8-glutathionyl-7,8-dihydronaphthalene  (cytosol)
   Genes: sjp:SJA_C1-19860 or lil:LA_2623 or lil:LA_0595 or rsm:CMR15_20106 or rso:RSc0992 or pmt:PMT_1961

8. 2,3-Dihydro-2-S-Glutathionyl-3-Hydroxy Bromobenzene Glutathione-Lyase (Epoxide-Forming), EC 2.5.1.18
   Bromobenzene-2,3-oxide + GSH ⇌ 2,3-Dihydro-2-S-glutathionyl-3-hydroxy bromobenzene  (cytosol)
   Genes: sjp:SJA_C1-19860 or lil:LA_2623 or lil:LA_0595 or rsm:CMR15_20106 or rso:RSc0992 or pmt:PMT_1961

9. 7,8-dihydro-7-hydroxy-8-S-glutathionyl-benzo[a]pyrene hydrolase, EC 2.5.1.18
   Benzo[a]pyrene-cis-7,8-dihydrodiol + GSH ⇌ 7,8-Dihydro-7-hydroxy-8-S-glutathionyl-benzo[a]pyrene + H2O  (cytosol)
   Genes: sjp:SJA_C1-19860 or lil:LA_2623 or lil:LA_0595 or rsm:CMR15_20106 or rso:RSc0992 or pmt:PMT_1961

10. (1S)-Hydroxy-(2S)-Glutathionyl-1,2-Dihydronaphthalene Glutathione-Lyase (Epoxide-Forming), EC 2.5.1.18
   (1S,2R)-Naphthalene epoxide + GSH ⇌ (1S)-Hydroxy-(2S)-glutathionyl-1,2-dihydronaphthalene  (cytosol)
   Genes: sjp:SJA_C1-19860 or lil:LA_2623 or lil:LA_0595 or rsm:CMR15_20106 or rso:RSc0992 or pmt:PMT_1961

11. S-(2,2-Dichloro-1-Hydroxy)Ethyl-Glutathione 2,2-Dichloroacetaldehyde-Lyase (Glutathione-Forming), EC 2.5.1.18
   2,2-Dichloroacetaldehyde + GSH ⇌ S-(2,2-Dichloro-1-hydroxy)ethyl glutathione  (cytosol)
   Genes: sjp:SJA_C1-19860 or lil:LA_2623 or lil:LA_0595 or rsm:CMR15_20106 or rso:RSc0992 or pmt:PMT_1961

12. 4,5-Dihydro-4-Hydroxy-5-S-Glutathionyl-Benzo[A]Pyrene Glutathione-Lyase (Epoxide-Forming), EC 2.5.1.18
   Benzo[a]pyrene-4,5-oxide + GSH ⇌ 4,5-Dihydro-4-hydroxy-5-S-glutathionyl-benzo[a]pyrene  (cytosol)
   Genes: sjp:SJA_C1-19860 or lil:LA_2623 or lil:LA_0595 or rsm:CMR15_20106 or rso:RSc0992 or pmt:PMT_1961

13. 2-Bromoacetaldehyde:Glutathione S-(Formylmethyl)Transferase, EC 2.5.1.18
   2-Bromoacetaldehyde + GSH ⇌ HBr + S-(Formylmethyl)glutathione + H+  (cytosol)
   Genes: sjp:SJA_C1-19860 or lil:LA_2623 or lil:LA_0595 or rsm:CMR15_20106 or rso:RSc0992 or pmt:PMT_1961

14. 1,2-Dibromoethane:Glutathione Ethylenetransferase, EC 2.5.1.18
   1,2-Dibromoethane + GSH ⇌ Glutathione episulfonium ion + H+ + 2 HBr  (cytosol)
   Genes: sjp:SJA_C1-19860 or lil:LA_2623 or lil:LA_0595 or rsm:CMR15_20106 or rso:RSc0992 or pmt:PMT_1961

15. (1R)-Glutathionyl-(2R)-Hydroxy-1,2-Dihydronaphthalene Glutathione-Lyase (Epoxide-Forming), EC 2.5.1.18
   GSH + (1S,2R)-Naphthalene epoxide ⇌ (1R)-Glutathionyl-(2R)-hydroxy-1,2-dihydronaphthalene  (cytosol)
   Genes: sjp:SJA_C1-19860 or lil:LA_2623 or lil:LA_0595 or rsm:CMR15_20106 or rso:RSc0992 or pmt:PMT_1961

16. 3,4-Dihydro-3-Hydroxy-4-S-Glutathionyl Bromobenzene Glutathione-Lyase (Epoxide-Forming), EC 2.5.1.18
   Bromobenzene-3,4-oxide + GSH ⇌ 3,4-Dihydro-3-hydroxy-4-S-glutathionyl bromobenzene  (cytosol)
   Genes: sjp:SJA_C1-19860 or lil:LA_2623 or lil:LA_0595 or rsm:CMR15_20106 or rso:RSc0992 or pmt:PMT_1961

17. 1-Nitro-5-Glutathionyl-6-Hydroxy-5,6-Dihydronaphthalene Glutathione-Lyase (Epoxide-Forming), EC 2.5.1.18
   GSH + 1-Nitronaphthalene-5,6-oxide ⇌ 1-Nitro-5-glutathionyl-6-hydroxy-5,6-dihydronaphthalene  (cytosol)
   Genes: sjp:SJA_C1-19860 or lil:LA_2623 or lil:LA_0595 or rsm:CMR15_20106 or rso:RSc0992 or pmt:PMT_1961

18. (1R)-Hydroxy-(2R)-Glutathionyl-1,2-Dihydronaphthalene Glutathione-Lyase (Epoxide-Forming), EC 2.5.1.18
   (1R,2S)-Naphthalene epoxide + GSH ⇌ (1R)-Hydroxy-(2R)-glutathionyl-1,2-dihydronaphthalene  (cytosol)
   Genes: sjp:SJA_C1-19860 or lil:LA_2623 or lil:LA_0595 or rsm:CMR15_20106 or rso:RSc0992 or pmt:PMT_1961

19. 1-Nitro-7-Glutathionyl-8-Hydroxy-7,8-Dihydronaphthalene Glutathione-Lyase (Epoxide-Forming), EC 2.5.1.18
   GSH + 1-Nitronaphthalene-7,8-oxide ⇌ 1-Nitro-7-glutathionyl-8-hydroxy-7,8-dihydronaphthalene  (cytosol)
   Genes: sjp:SJA_C1-19860 or lil:LA_2623 or lil:LA_0595 or rsm:CMR15_20106 or rso:RSc0992 or pmt:PMT_1961

20. Trichloroethanol:NAD+ oxidoreductase, EC 1.1.1.1
   Chloral hydrate + NADH + H+ ⇌ Trichloroethanol + H2O + NAD  (cytosol)
   Genes: lil:LA_0325 or tpe:Tpen_1516 or lic:LIC_11357 or lic:LIC_11586 or bxe:Bxe_C1266 or lil:LA_3354

Genes: sjp:SJA_C1-19860, lil:LA_2623, lil:LA_0595, rsm:CMR15_20106, rso:RSc0992, pmt:PMT_1961, lil:LA_0325, tpe:Tpen_1516, lic:LIC_11357, lic:LIC_11586, bxe:Bxe_C1266, lil:LA_3354